HOT1A3_ProkkaAnnotation_nogap_model_SEED_model (wosnat/HOT1A3-model): Arginine and proline metabolism
Organism: an organism or community that the file does not name
22 reactions and 20 genes.
The model file names no subsystems; reactions are grouped by the subsystem or pathway that their identifiers have in BiGG, VMH, KEGG or MetaCyc, so a group may be only a fragment of its pathway.

1. L ornithine ammonia lyase cyclizing L proline forming, EC 4.3.1.12
   Ornithine → NH3 + L-Proline  (cytosol_0)
   Genes: ACZ81_RS11375

2. L-Proline:NADP+ 5-oxidoreductase, EC 1.5.1.2
   NADP + L-Proline ⇌ NADPH + 2 H+ + 1-Pyrroline-5-carboxylate  (cytosol_0)
   Genes: ACZ81_RS14950

3. L-Proline:NAD+ 5-oxidoreductase, EC 1.5.1.2
   NAD + L-Proline ⇌ NADH + 2 H+ + 1-Pyrroline-5-carboxylate  (cytosol_0)
   Genes: ACZ81_RS14950

4. N2-Acetyl-L-ornithine:2-oxoglutarate aminotransferase, EC 2.6.1.11
   2-Oxoglutarate + N-Acetylornithine ⇌ L-Glutamate + 2-Acetamido-5-oxopentanoate  (cytosol_0)
   Genes: ACZ81_RS01905

5. ATP:L-glutamate 5-phosphotransferase, EC 2.7.2.11
   ATP + L-Glutamate → ADP + L-Glutamyl 5-phosphate  (cytosol_0)
   Genes: ACZ81_RS09460 or ACZ81_RS19675

6. L glutamate 5 semialdehyde NADP plus 5 oxidoreductase phosphorylating, EC 1.2.1.41
   NADPH + H+ + L-Glutamyl 5-phosphate → NADP + Phosphate + L-Glutamate5-semialdehyde  (cytosol_0)
   Genes: ACZ81_RS09465

7. L-glutamate 5-semialdehyde dehydratase (spontaneous)
   L-Glutamate5-semialdehyde → H2O + H+ + 1-Pyrroline-5-carboxylate  (cytosol_0)
   Genes: unknown gene

8. Acetyl-CoA:L-glutamate N-acetyltransferase, EC 2.3.1.1
   Acetyl-CoA + L-Glutamate → CoA + H+ + N-Acetyl-L-glutamate  (cytosol_0)
   Genes: ACZ81_RS02035

9. ATP:N-acetyl-L-glutamate 5-phosphotransferase, EC 2.7.2.8
   ATP + N-Acetyl-L-glutamate ⇌ ADP + n-acetylglutamyl-phosphate  (cytosol_0)
   Genes: ACZ81_RS02055

10. N acetyl L glutamate 5 semialdehyde NADP plus 5 oxidoreductase phosphrylating, EC 1.2.1.38
   NADPH + H+ + n-acetylglutamyl-phosphate → NADP + Phosphate + 2-Acetamido-5-oxopentanoate  (cytosol_0)
   Genes: ACZ81_RS02060

11. N-succinyl-L-glutamate amidohydrolase, EC 3.5.1.96
   H2O + N-Succinyl-L-glutamate ⇌ L-Glutamate + Succinate  (cytosol_0)
   Genes: ACZ81_RS07435

12. L arginine carboxy lyase agmatine forming, EC 4.1.1.19
   L-Arginine + H+ → CO2 + Agmatine  (cytosol_0)
   Genes: ACZ81_RS18890

13. Agmatine iminohydrolase, EC 3.5.3.12
   H2O + Agmatine → NH3 + N-Carbamoylputrescine  (cytosol_0)
   Genes: ACZ81_RS18155

14. succinyl-CoA:L-arginine N2-succinyltransferase, EC 2.3.1.109
   L-Arginine + Succinyl-CoA → CoA + H+ + N2-Succinyl-L-arginine  (cytosol_0)
   Genes: ACZ81_RS01900 or ACZ81_RS12165

15. N2-succinyl-L-arginine iminohydrolase (decarboxylating), EC 2.6.1.69, 3.5.3.23
   2 H2O + 2 H+ + N2-Succinyl-L-arginine → CO2 + 2 NH3 + N2-Succinyl-L-ornithine  (cytosol_0)
   Genes: ACZ81_RS08435

16. D-Aspartate:2-oxoglutarate aminotransferase, EC 2.6.1.21
   D-Aspartate + 4-Hydroxy-2-oxoglutarate ⇌ Oxaloacetate + 4-Hydroxy-L-glutamate  (cytosol_0)
   Genes: ACZ81_RS11185

17. N-succinyl-L-glutamate 5-semialdehyde:NAD+ oxidoreductase, EC 1.2.1.-, 1.2.1.71
   H2O + NAD + N-Succinyl-L-glutamate 5-semialdehyde → NADH + 2 H+ + N-Succinyl-L-glutamate  (cytosol_0)
   Genes: ACZ81_RS01895

18. trans-4-Hydroxy-L-proline:NADP+ 5-oxidoreductase, EC 1.5.1.2
   NADP + trans-4-Hydroxy-L-proline ⇌ NADPH + 2 H+ + 3-Hydroxy-L-1-pyrroline-5-carboxylate  (cytosol_0)
   Genes: ACZ81_RS14950

19. trans-4-Hydroxy-L-proline:NAD+ 5-oxidoreductase, EC 1.5.1.2
   NAD + trans-4-Hydroxy-L-proline ⇌ NADH + 2 H+ + 3-Hydroxy-L-1-pyrroline-5-carboxylate  (cytosol_0)
   Genes: ACZ81_RS14950

20. Carbamoyl-phosphate:L-ornithine carbamoyltransferase, EC 2.1.3.3
   Ornithine + Carbamoylphosphate → Phosphate + H+ + Citrulline  (cytosol_0)
   Genes: ACZ81_RS02050

21. carboxyspermidine NADP plus oxidoreductase, EC 1.5.1.-, 1.5.1.43
   NADPH + H+ + Putrescine + L-Aspartate4-semialdehyde ⇌ H2O + NADP + (2S)-2-amino-5-[(3-aminopropyl)amino]pentanoate  (cytosol_0)
   Genes: ACZ81_RS15195

22. carboxyspermidine carboxy-lyase (spermidine-forming), EC 4.1.1.-, 4.1.1.96
   H+ + (2S)-2-amino-5-[(3-aminopropyl)amino]pentanoate → CO2 + Spermidine  (cytosol_0)
   Genes: ACZ81_RS15200

Genes: ACZ81_RS09460, ACZ81_RS19675, ACZ81_RS02035, ACZ81_RS11375, ACZ81_RS01905, ACZ81_RS18890, ACZ81_RS01900, ACZ81_RS12165, ACZ81_RS02055, ACZ81_RS11185, ACZ81_RS14950, ACZ81_RS01895, ACZ81_RS07435, ACZ81_RS08435, ACZ81_RS09465, ACZ81_RS02060, ACZ81_RS18155, ACZ81_RS02050, ACZ81_RS15200, ACZ81_RS15195